LPL_RA5 (Devlin-Moyer/macaw): Pentose and glucuronate interconversions
Organism: Lactiplantibacillus plantarum WCFS1
17 reactions and 17 genes.

1. 2,5-dioxopentanoate:NADP+ 5-oxidoreductase (R00264), EC 1.2.1.3, 1.2.1.26
   H2O + NADP+ + 2,5-Dioxopentanoate ⇌ NADPH + 2-Oxoglutarate + H+  (system)
   Genes: lp_0047

2. D-Ribitol-5-phosphate:NAD+ 2-oxidoreductase (R01524), EC 1.1.1.137
   NAD+ + D-Ribitol 5-phosphate ⇌ NADH + H+ + D-Ribulose 5-phosphate  (system)
   Genes: lp_1817

3. D-Ribitol-5-phosphate:NADP+ 2-oxidoreductase (R01525), EC 1.1.1.137
   NADP+ + D-Ribitol 5-phosphate ⇌ NADPH + H+ + D-Ribulose 5-phosphate  (system)
   Genes: lp_1817

4. ATP:D-ribulose 5-phosphotransferase (R01526), EC 2.7.1.16, 2.7.1.47
   ATP + D-Ribulose ⇌ ADP + D-Ribulose 5-phosphate  (system)
   Genes: lp_3556

5. 2-Dehydro-3-deoxy-D-gluconate:NAD+ 5-oxidoreductase (R01542), EC 1.1.1.125, 1.1.1.127
   NAD+ + 2-Dehydro-3-deoxy-D-gluconate ⇌ NADH + H+ + (4S)-4,6-Dihydroxy-2,5-dioxohexanoate  (system)
   Genes: lp_3033 or lp_3500 or lp_2764 or lp_2089

6. L-Arabinose aldose-ketose-isomerase (R01761), EC 5.3.1.4
   L-Arabinose ⇌ L-Ribulose  (system)
   Genes: lp_3554

7. ATP:L-ribulose 5-phosphotransferase (R02439), EC 2.7.1.16
   ATP + L-Ribulose ⇌ ADP + L-Ribulose 5-phosphate  (system)
   Genes: lp_3556

8. L-ribulose-5-phosphate 4-epimerase (R05850), EC 5.1.3.4
   L-Ribulose 5-phosphate ⇌ D-Xylulose 5-phosphate  (system)
   Genes: lp_3555

9. ATP:D-xylulose 5-phosphotransferase (R01639), EC 2.7.1.17
   ATP + D-Xylulose ⇌ ADP + D-Xylulose 5-phosphate  (system)
   Genes: lp_1250

10. Ribitol:NAD+ 2-oxidoreductase (R01895), EC 1.1.1.56
   NAD+ + Ribitol ⇌ NADH + H+ + D-Ribulose  (system)
   Genes: lp_3026 or lp_3110 or lp_2851

11. xylitol:NAD+ 2-oxidoreductase (D-xylulose-forming) (R01896), EC 1.1.1.9, 1.1.1.14
   NAD+ + Xylitol ⇌ NADH + H+ + D-Xylulose  (system)
   Genes: lp_3545

12. ATP:L-xylulose 5-phosphotransferase (R01901), EC 2.7.1.53
   ATP + L-Xylulose ⇌ ADP + L-Xylulose 5-phosphate  (system)
   Genes: lp_1250

13. ATP:L-xylulose 1-phosphotransferase (R01902), EC 2.7.1.5
   ATP + L-Xylulose ⇌ ADP + L-Xylulose 1-phosphate  (system)
   Genes: lp_3595

14. L-xylulose 1-phosphate glycolaldehyde-lyase (glycerone-phosphate-forming) (R01785), EC 4.1.2.19
   L-Xylulose 1-phosphate ⇌ Glycerone phosphate + Glycolaldehyde  (system)
   Genes: lp_3592

15. CTP:D-ribitol-5-phosphate cytidylyltransferase (R02921), EC 2.7.7.40
   CTP + D-Ribitol 5-phosphate ⇌ Diphosphate + CDP-ribitol  (system)
   Genes: lp_1816

16. ATP:3-dehydro-L-gulonate 6-phosphotransferase (R07127), EC 2.7.1.53
   ATP + 3-Dehydro-L-gulonate → ADP + 3-Dehydro-L-gulonate 6-phosphate  (system)
   Genes: lp_1250

17. L-gulonate:NAD+ 5-oxidoreductase (R10848), EC 1.1.1.380
   NAD+ + L-Gulonate ⇌ NADH + H+ + D-Fructuronate  (system)
   Genes: lp_3545

Genes: lp_0047, lp_1817, lp_3556, lp_3033, lp_3500, lp_2764, lp_2089, lp_1250, lp_3554, lp_3592, lp_3026, lp_3110, lp_2851, lp_3545, lp_3595, lp_1816, lp_3555